AAA278O22 (celawson87/reverseEcology), a genome-scale metabolic model of an organism or community that the file does not name: subsystems with one or two reactions
The model file names no subsystems; reactions are grouped by the subsystem or pathway that their identifiers have in BiGG, VMH, KEGG or MetaCyc, so a group may be only a fragment of its pathway.

Lysine degradation
1. Butanoyl-CoA:(acceptor) 2,3-oxidoreductase (rxn00868_c), EC 1.3.1.44, 1.3.8.1
   NADH + H+ + Crotonyl-CoA -> NAD + Butyryl-CoA  (cytosol)
   Genes: AAA278O22_CDS_568

Lipoic acid metabolism
1. ATP:lipoate adenylyltransferase (rxn07584_c), EC 2.7.7.63
   ATP + H+ + Lipoate <-> PPi + Lipoyl-AMP  (cytosol)
   Genes: AAA278O22_CDS_226

Phenylalanine metabolism
1. L-Phenylalanine:2-oxoglutarate aminotransferase (rxn00493_c), EC 2.6.1.1, 2.6.1.5, 2.6.1.57
   2-Oxoglutarate + L-Phenylalanine <-> L-Glutamate + Phenylpyruvate  (cytosol)
   Genes: AAA278O22_CDS_1138 and unknown gene
2. Phenylpyruvate:oxygen oxidoreductase (hydroxylating,decarboxylating) (rxn00999_c), EC 1.13.11.27
   O2 + Phenylpyruvate -> CO2 + 2-Hydroxyphenylacetate  (cytosol)
   Genes: AAA278O22_CDS_68

pentose phosphate pathway (oxidative branch) I
1. D-Glucose-6-phosphate:NADP+ 1-oxoreductase (rxn00604_c), EC 1.1.1.363, 1.1.1.49
   NADP + D-glucose-6-phosphate <-> NADPH + H+ + 6-phospho-D-glucono-1-5-lactone  (cytosol)
   Genes: AAA278O22_CDS_28

Methane metabolism
1. ATP:D-fructose-6-phosphate 1-phosphotransferase (rxn00545_c), EC 2.7.1.11
   ATP + D-fructose-6-phosphate <-> ADP + D-fructose-1,6-bisphosphate  (cytosol)
   Genes: AAA278O22_CDS_998
2. D-Fructose-1,6-bisphosphate D-glyceraldehyde-3-phosphate-lyase (rxn00786_c), EC 4.1.2.13
   D-fructose-1,6-bisphosphate <-> Glycerone-phosphate + Glyceraldehyde3-phosphate  (cytosol)
   Genes: AAA278O22_CDS_278 or AAA278O22_CDS_224

superpathway of chorismate metabolism
1. GTP 7,8-8,9-dihydrolase (rxn00299_c), EC 3.5.4.16
   H2O + GTP -> Formate + H+ + 7,8-Dihydroneopterin 3'-triphosphate  (cytosol)
   Genes: AAA278O22_CDS_1116

D-Alanine metabolism
1. L-Alanine racemase (rxn00283_c), EC 5.1.1.1
   L-Alanine <-> D-Alanine  (cytosol)
   Genes: AAA278O22_CDS_708
2. D-AlanineD-Alanine ligase (ADP-forming) (rxn00851_c), EC 6.3.2.4
   ATP + 2 D-Alanine -> ADP + Phosphate + H+ + Ala-Ala  (cytosol)
   Genes: AAA278O22_CDS_326

beta-Alanine metabolism
1. Pantoate beta alanine ligase AMP forming (rxn01791_c), EC 6.3.2.1
   ATP + beta-Alanine + Pantoate -> PPi + AMP + PAN  (cytosol)
   Genes: AAA278O22_CDS_1112
2. 3-Oxopropanoate:NAD+ oxidoreductase (decarboxylating, (rxn00501_c), EC 1.2.1.18, 1.2.1.27
   NAD + CoA + 3-Oxopropanoate <-> NADH + CO2 + Acetyl-CoA  (cytosol)
   Genes: AAA278O22_CDS_43

Glutathione metabolism
1. membrane alanyl aminopeptidase (rxn00650_c), EC 3.4.11.1, 3.4.11.2, 3.4.11.23
   H2O + Cys-Gly <-> Glycine + L-Cysteine  (cytosol)
   Genes: AAA278O22_CDS_420 or AAA278O22_CDS_723 or AAA278O22_CDS_919

ATP biosynthesis
1. ATP synthase (four protons for one ATP) (rxn10042_c), EC 3.6.3.14, 7.1.2.2
   ADP [cytosol] + Phosphate [cytosol] + 4 H+ [extracellular] <-> H2O [cytosol] + ATP [cytosol] + 3 H+ [cytosol]
   Genes: unknown genes and AAA278O22_CDS_113 and AAA278O22_CDS_106 and AAA278O22_CDS_107 and AAA278O22_CDS_108 and unknown gene and AAA278O22_CDS_105

sedoheptulose bisphosphate bypass
1. ATP:Sedoheptulose 7-phosphate 1-phosphotransferase (rxn01343_c), EC 2.7.1.11
   ATP + Sedoheptulose7-phosphate <-> ADP + Sedoheptulose 1,7-bisphosphate  (cytosol)
   Genes: AAA278O22_CDS_998

Fatty Acid Degradation
1. (S)-3-Hydroxybutanoyl-CoA hydro-lyase (rxn02167_c), EC 4.2.1.-, 4.2.1.17, 4.2.1.55
   (S)-3-Hydroxybutyryl-CoA <-> H2O + Crotonyl-CoA  (cytosol)
   Genes: AAA278O22_CDS_1149

aerobic respiration I (cytochrome c)
1. NADH dehydrogenase (ubiquinone-8 ) (rxn08975_c), EC 1.6.5.2, 1.6.5.3, 1.6.5.9
   NADH + H+ + Ubiquinone-8 -> NAD + Ubiquinol-8  (cytosol)
   Genes: AAA278O22_CDS_541
2. succinate dehydrogenase (irreversible) (rxn09272_c), EC 1.3.5.1, 1.3.99.1
   Succinate + Ubiquinone-8 <-> Fumarate + Ubiquinol-8  (cytosol)
   Genes: (AAA278O22_CDS_190 and AAA278O22_CDS_191) or AAA278O22_CDS_191

Tyrosine metabolism
1. 5-Oxopent-3-ene-1,2,5-tricarboxylate carboxy-lyase (rxn03041_c), EC 4.1.1.68
   H+ + 5-Carboxy-2-oxohept-3-enedioate -> CO2 + 2-Hydroxyhepta-2,4-dienedioate  (cytosol)
   Genes: AAA278O22_CDS_627
2. rxn02885 (rxn02885_c), EC 5.3.2.M1, 5.3.3.-
   2-Hydroxyhepta-2,4-dienedioate -> 2-Oxohept-3-enedioate  (cytosol)
   Genes: AAA278O22_CDS_627

Carbon fixation in photosynthetic organisms
1. Sedoheptulose 1,7-bisphosphate D-glyceraldehyde-3-phosphate-lyase (rxn01334_c), EC 4.1.2.-, 4.1.2.13
   Sedoheptulose 1,7-bisphosphate <-> Glycerone-phosphate + D-Erythrose4-phosphate  (cytosol)
   Genes: AAA278O22_CDS_278 or AAA278O22_CDS_224

Nitrogen metabolism
1. Carbonic acid hydro-lyase (rxn00102_c), EC 4.2.1.1
   H+ + H2CO3 <-> H2O + CO2  (cytosol)
   Genes: AAA278O22_CDS_539

superpathway of histidine, purine, and pyrimidine biosynthesis
1. dihydoorotic acid dehydrogenase (quinone8) (rxn08335_c), EC 1.3.3.1, 1.3.5.2
   S-Dihydroorotate + Ubiquinone-8 -> Orotate + Ubiquinol-8  (cytosol)
   Genes: AAA278O22_CDS_890 and AAA278O22_CDS_889

Biotin metabolism
1. S-Adenosyl-L-methionine:8-amino-7-oxononanoate aminotransferase (rxn02312_c), EC 2.6.1.62
   S-Adenosyl-L-methionine + 8-Amino-7-oxononanoate <-> 7-8-Diaminononanoate + S-Adenosyl-4-methylthio-2-oxobutanoate  (cytosol)
   Genes: AAA278O22_CDS_935

Thiamine metabolism
1. ATP:thiamin-phosphate phosphotransferase (rxn00438_c), EC 2.7.4.16
   ATP + Thiamine phosphate <-> ADP + TPP  (cytosol)
   Genes: AAA278O22_CDS_328

Tryptophan metabolism
1. 3-Hydroxy-L-kynurenine hydrolase (rxn01930_c), EC 3.7.1.3
   H2O + 3-Hydroxy-L-kynurenine -> L-Alanine + H+ + 3-Hydroxyanthranilate  (cytosol)
   Genes: AAA278O22_CDS_248
2. L-tryptophan:oxygen 2,3-oxidoreductase (decyclizing) (rxn00478_c), EC 1.13.11.11, 1.13.11.52
   O2 + L-Tryptophan -> N-Formylkynurenine  (cytosol)
   Genes: AAA278O22_CDS_247

Lipopolysaccharide biosynthesis
1. sedoheptulose 7-phosphate isomerase (rxn03917_c), EC 5.3.1.28
   Sedoheptulose7-phosphate <-> D-Glycero-D-manno-heptose7-phosphate  (cytosol)
   Genes: AAA278O22_CDS_486

enterobacterial common antigen biosynthesis
1. UDP-N-acetylglucosamine:undecaprenylphosphate N-acetylglucosamine -1-phosphate transferase (rxn08040_c), EC 2.7.8.33
   UDP-N-acetylglucosamine + Undecaprenylphosphate <-> UMP + Undecaprenyl diphospho N-acetyl-glucosamine  (cytosol)
   Genes: AAA278O22_CDS_115 or AAA278O22_CDS_293

rubber biosynthesis
1. Farnesyl diphosphate:Isopentenyl diphosphate farnesyl transferase (rxn03843_c), EC 2.5.1.-
   Isopentenyldiphosphate + Farnesyldiphosphate -> PPi + trans,trans,cis-Geranylgeranyl diphosphate  (cytosol)
   Genes: AAA278O22_CDS_4

Carbon fixation pathways in prokaryotes
1. Succinate:(acceptor) oxidoreductase (rxn00288_c), EC 1.3.99.1
   Fumarate + FADH2 -> FAD + Succinate  (cytosol)
   Genes: AAA278O22_CDS_190 and unknown gene and AAA278O22_CDS_191

(aminomethyl)phosphonate degradation
1. Pyrophosphate phosphohydrolase (rxn00001_c), EC 3.6.1.1
   H2O + PPi -> 2 Phosphate + 2 H+  (cytosol)
   Genes: AAA278O22_CDS_433

acetoin degradation
1. Acetoin dehydrogenase (rxn09953_c), EC 2.3.1.190
   NAD + CoA + ACTN <-> NADH + Acetyl-CoA + H+ + Acetaldehyde  (cytosol)
   Genes: unknown gene and AAA278O22_CDS_340 and AAA278O22_CDS_220 and AAA278O22_CDS_219